One subsystem of AGORA 1.03 Aneurinibacillus aneurinilyticus ATCC 12856, a genome-scale metabolic model of Aneurinibacillus aneurinilyticus ATCC 12856: 6 reactions and 6 genes.

1. Alpha-Amylase, Extracellular (Strch1 -> Strch2)
   8 Water + starch, structure 1 (1,6-{7[1,4-Glc], 4[1,4-Glc]}) => 8 D-glucose + starch, structure 2 (1,6-{2[1,4-Glc], [1,4-Glc]})  (extracellular space)

2. Oligo-1, 6-Glucosidase (Strch2 ->Strch3), Extracellular
   Water + starch, structure 2 (1,6-{2[1,4-Glc], [1,4-Glc]}) => D-glucose + Maltose  (extracellular space)

3. 1,4-beta-D-Glucan glucohydrolase, EC 3.2.1.21, 3.2.1.74
   cellobiose + Water => 2 D-glucose  (cytosol)
   Genes: g.216026.CDS.4825

4. 1,4-beta-D-Glucan glucohydrolase, reversible
   cellobiose + Water <=> 2 beta D-glucose  (cytosol)
   Genes: g.216026.CDS.4825

5. 3 phospho D glyceroyl phosphate alpha D glucose 1 phosphate 6 phosphotransferase
   3-Phospho-D-glyceroyl phosphate + D-Glucose 1-phosphate <=> 3-Phospho-D-glycerate + Alpha-D-Glucose 1,6-bisphosphate  (cytosol)
   Genes: g.216026.CDS.1000

6. maltose trehalose isomerase, EC 5.4.99.16
   Trehalose <=> Maltose  (cytosol)
   Genes: g.216026.CDS.4307 or g.216026.CDS.5567 or g.216026.CDS.5517 or g.216026.CDS.4130

Subsystem: Starch and sucrose metabolism